# Cardiolipin Biosynthesis CL(18:1(9Z)/20:5(5Z,8Z,11Z,14Z,17Z)/14:0/20:3(11Z,14Z,17Z)) (PW298787)

Organism: Mus musculus
Category: Metabolic
Propagated by homology from PW217416

## Summary
Cardiolipin (CL) is an important component of the inner mitochondrial membrane where it constitutes about 20% of the total lipid composition. It is essential for the optimal function of numerous enzymes that are involved in mitochondrial energy metabolism (Wikipedia). Cardiolipin biosynthesis occurs mainly in the mitochondria, but there also exists an alternative synthesis route for CDP-diacylglycerol that takes place in the endoplasmic reticulum. This second route may supplement this pathway. All membrane-localized enzymes are coloured dark green in the image. First, dihydroxyacetone phosphate (or glycerone phosphate) from glycolysis is used by the cytosolic enzyme glycerol-3-phosphate dehydrogenase [NAD(+)] to synthesize sn-glycerol 3-phosphate. Second, the mitochondrial outer membrane enzyme glycerol-3-phosphate acyltransferase esterifies an acyl-group to the sn-1 position of sn-glycerol 3-phosphate to form 1-acyl-sn-glycerol 3-phosphate (lysophosphatidic acid or LPA). Third, the enzyme 1-acyl-sn-glycerol-3-phosphate acyltransferase converts LPA into phosphatidic acid (PA or 1,2-diacyl-sn-glycerol 3-phosphate) by esterifying an acyl-group to the sn-2 position of the glycerol backbone. PA is then transferred to the inner mitochondrial membrane to continue cardiolipin synthesis. Fourth, magnesium-dependent phosphatidate cytidylyltransferase catalyzes the conversion of PA into CDP-diacylglycerol. Fifth, CDP-diacylglycerol--glycerol-3-phosphate 3-phosphatidyltransferase synthesizes phosphatidylglycerophosphate (PGP). Sixth, phosphatidylglycerophosphatase and protein-tyrosine phosphatase dephosphorylates PGP to form phosphatidylglycerol (PG). Last, cardiolipin synthase catalyzes the synthesis of cardiolipin by transferring a phosphatidyl group from a second CDP-diacylglycerol to PG. It requires a divalent metal cation cofactor.

## Proteins
Glycerol-3-phosphate dehydrogenase [NAD(+)], cytoplasmic (Gpd1, P13707); Glycerol-3-phosphate dehydrogenase [NAD(+)], cytoplasmic (Gpd1, Q5DTS5); 1-Acyl-sn-glycerol-3-phosphate acyltransferase epsilon (Agpat5, Q9D1E8); 1-acyl-sn-glycerol-3-phosphate acyltransferase epsilon (Agpat5, Q8CGN6); Phosphatidate cytidylyltransferase 2 (Cds2, Q99L43); Phosphatidate cytidylyltransferase 2 (Cds2, Q6NSU1); CDP-diacylglycerol--glycerol-3-phosphate 3-phosphatidyltransferase, mitochondrial (Pgs1, Q8BHF7); CDP-diacylglycerol--glycerol-3-phosphate 3-phosphatidyltransferase, mitochondrial (Pgs1, Q8R4R7); Phosphatidylglycerophosphatase and protein-tyrosine phosphatase 1 (Ptpmt1, Q66GT5); Phosphatidylglycerophosphatase and protein-tyrosine phosphatase 1 (Ptpmt1, Q9D622); Glycerol-3-phosphate acyltransferase; Cardiolipin synthase

## Genes in the diagram
Gpam, Crls1

## Metabolites
CDP-DG(18:1(9Z)/20:5(5Z,8Z,11Z,14Z,17Z)); Coenzyme A; Cytidine monophosphate; Cytidine triphosphate; Dihydroxyacetone phosphate; Eicosapentaenoyl-CoA; Glycerol 3-phosphate; Hydrogen Ion; LysoPA(18:1(9Z)/0:0); NAD; NADH; Oleoyl-CoA; PA(18:1(9Z)/20:5(5Z,8Z,11Z,14Z,17Z)); PG(16:0/16:0); PGP(18:1(9Z)/20:5(5Z,8Z,11Z,14Z,17Z)); Phosphate; Pyrophosphate; Water

## Reactions among these elements
1. Dihydroxyacetone phosphate + NADH => Glycerol 3-phosphate + NAD; catalyst: Glycerol-3-phosphate dehydrogenase [NAD(+)], cytoplasmic (Gpd1)
2. CDP-DG(18:1(9Z)/20:5(5Z,8Z,11Z,14Z,17Z)) + Glycerol 3-phosphate => PGP(18:1(9Z)/20:5(5Z,8Z,11Z,14Z,17Z)) + Cytidine monophosphate; catalyst: CDP-diacylglycerol--glycerol-3-phosphate 3-phosphatidyltransferase, mitochondrial
3. Oleoyl-CoA + Glycerol 3-phosphate => Coenzyme A + LysoPA(18:1(9Z)/0:0); catalyst: Glycerol-3-phosphate acyltransferase (Gpam), glycerol-3-phosphate acyltransferase
4. LysoPA(18:1(9Z)/0:0) + Eicosapentaenoyl-CoA => Coenzyme A + PA(18:1(9Z)/20:5(5Z,8Z,11Z,14Z,17Z)); catalyst: 1-Acyl-sn-glycerol-3-phosphate acyltransferase epsilon